Path2Models BMID000000141703: Tyrosine metabolism
Organism: Rickettsia prowazekii str. Katsinyian
3 reactions and 1 gene.
The model assigns no subsystems; reactions are grouped by the KEGG pathway of their KEGG reaction, so a group may be only a fragment of its pathway. Arrows are two-way because the pipeline did not curate directions.

1. L-tyrosine:2-oxoglutarate aminotransferase, EC 2.6.1.1, 2.6.1.5, 2.6.1.57, 2.6.1.9
   2-oxoglutarate + L-tyrosine zwitterion <-> 3-(4-hydroxyphenyl)pyruvate + L-glutamate  (intracellular)
   Genes: M9Y_00430
   KEGG R00734

2. L-Tyrosine:oxygen oxidoreductase (deaminating), EC 1.4.3.2
   H(+) + H2O + dioxygen + L-tyrosine zwitterion <-> H(+) + NH4(+) + 3-(4-hydroxyphenyl)pyruvate + hydrogen peroxide  (intracellular)
   Genes: M9Y_00430
   KEGG R00729

3. L-tyrosine:pyruvate aminotransferase, EC 2.6.1.58
   pyruvate + L-tyrosine zwitterion <-> 3-(4-hydroxyphenyl)pyruvate + L-alanine zwitterion  (intracellular)
   Genes: M9Y_00430
   KEGG R09254